One subsystem of filtered-Reactions.tbl (DriesClose/Validation-PaRMMoSaHN), a genome-scale metabolic model of an organism or community that the file does not name: 21 reactions and 3 genes.

- 2 Acetyl-CoA <-> CoA + Acetoacetyl-CoA in the cytosol. Acetyl-CoA:acetyl-CoA C-acetyltransferase (EC 2.3.1.16, 2.3.1.9), encoded by BCPNCO_14705 or BCPNCO_19510.
- NAD + (S)-3-Hydroxybutyryl-CoA <-> H+ + NADH + Acetoacetyl-CoA in the cytosol. (S)-3-Hydroxybutanoyl-CoA:NAD+ oxidoreductase (EC 1.1.1.35), encoded by BCPNCO_13885.
- Acetyl-CoA + Butyryl-CoA <-> CoA + 3-Oxohexanoyl-CoA in the cytosol. butanoyl-CoA:acetyl-CoA C-butanoyltransferase (EC 2.3.1.9, 2.3.1.16), encoded by BCPNCO_14705 or BCPNCO_19510.
- NAD + (S)-Hydroxyhexanoyl-CoA <-> H+ + NADH + 3-Oxohexanoyl-CoA in the cytosol. (S)-Hydroxyhexanoyl-CoA:NAD+ oxidoreductase (EC 1.1.1.35), encoded by BCPNCO_13885.
- NAD + (S)-3-Hydroxyhexadecanoyl-CoA <-> H+ + NADH + 3-Oxopalmitoyl-CoA in the cytosol. (S)-3-Hydroxyhexadecanoyl-CoA:NAD+ oxidoreductase (EC 1.1.1.35), encoded by BCPNCO_13885.
- NAD + (S)-3-Hydroxydodecanoyl-CoA <-> H+ + NADH + 3-Oxododecanoyl-CoA in the cytosol. (S)-3-Hydroxydodecanoyl-CoA:NAD+ oxidoreductase (EC 1.1.1.35), encoded by BCPNCO_13885.
- NAD + (S)-Hydroxydecanoyl-CoA <-> H+ + NADH + 3-Oxodecanoyl-CoA in the cytosol. (S)-Hydroxydecanoyl-CoA:NAD+ oxidoreductase (EC 1.1.1.35), encoded by BCPNCO_13885.
- NAD + (S)-Hydroxyoctanoyl-CoA <-> H+ + NADH + 3-Oxooctanoyl-CoA in the cytosol. (S)-Hydroxyoctanoyl-CoA:NAD+ oxidoreductase (EC 1.1.1.35), encoded by BCPNCO_13885.
- NAD + 3alpha,7alpha,24-Trihydroxy-5beta-cholestanoyl-CoA <-> H+ + NADH + 3alpha,7alpha-Dihydroxy-5beta-24-oxocholestanoyl-CoA in the cytosol. 3alpha,7alpha,24-trihydroxy-5beta-cholestanoyl-CoA:NAD+ oxidoreductase (EC 1.1.1.35), encoded by BCPNCO_13885.
- NAD + 3alpha,7alpha,12alpha,24-Tetrahydroxy-5beta-cholestanoyl-CoA <-> H+ + NADH + 3alpha,7alpha,12alpha-Trihydroxy-5beta-24-oxocholestanoyl-CoA in the cytosol. 3alpha,7alpha,12alpha,24-tetrahydroxy-5beta-cholestanoyl-CoA:NAD+ oxidoreductase (EC 1.1.1.35), encoded by BCPNCO_13885.
- NAD + (24R,25R)-3alpha,7alpha,12alpha,24-Tetrahydroxy-5beta-cholestan-26- oyl-CoA <-> H+ + NADH + 3alpha,7alpha,12alpha-Trihydroxy-5beta-24-oxocholestanoyl-CoA in the cytosol. 3alpha,7alpha,12alpha,24-tetrahydroxy-5beta-cholestanoyl-CoA:NAD+ oxidoreductase (EC 1.1.1.35), encoded by BCPNCO_13885.
- NAD + (Hydroxymethylphenyl)succinyl-CoA <-> H+ + NADH + Benzoylsuccinyl-CoA in the cytosol. (3S)-3-Hydroxyacyl-CoA:NAD+ oxidoreductase (EC 1.1.1.35), encoded by BCPNCO_13885.
- H+ + NADH + 3-Oxoadipyl-CoA -> NAD + (3S)-3-Hydroxyadipyl-CoA in the cytosol. (S)-3-hydroxyacyl-CoA:NAD+ oxidoreductase (EC 1.1.1.35), encoded by BCPNCO_13885.
- NAD + (S)-3-Hydroxyacyl-CoA <-> H+ + NADH + 3-Oxoacyl-CoA in the cytosol. (3S)-3-Hydroxyacyl-CoA:NAD+ oxidoreductase (EC 1.1.1.35), encoded by BCPNCO_13885.
- H+ + NADH + 3-Oxotetradecanoyl-CoA -> NAD + (S)-3-Hydroxytetradecanoyl-CoA in the cytosol. (S)-3-Hydroxytetradecanoyl-CoA:NAD+ oxidoreductase (EC 1.1.1.35), encoded by BCPNCO_13885.
- NAD + 3-Hydroxy-OPC8-CoA <-> H+ + NADH + 3-Oxo-OPC8-CoA in the cytosol. rxn07680 (EC 1.1.1.35), encoded by BCPNCO_13885.
- NAD + 3-Hydroxy-OPC6-CoA <-> H+ + NADH + 3-Oxo-OPC6-CoA in the cytosol. rxn07684 (EC 1.1.1.35), encoded by BCPNCO_13885.
- NAD + 3-Hydroxy-OPC4-CoA <-> H+ + NADH + 3-Oxo-OPC4-CoA in the cytosol. rxn07688 (EC 1.1.1.35), encoded by BCPNCO_13885.
- NAD + 3-Hydroxy-5-methylhex-4-enoyl-CoA <-> H+ + NADH + 5-Methyl-3-oxo-4-hexenoyl-CoA in the cytosol. 3-hydroxy-5-methylhex-4-enoyl-CoA:NAD+ oxidoreductase (EC 1.1.1.35), encoded by BCPNCO_13885.
- NAD + (S)-3-Hydroxyoctadecanoyl-CoA -> H+ + NADH + 3-Oxostearoyl-CoA in the cytosol. 3-hydroxyacyl-CoA dehydrogenase (3-oxooctadecanoyl-CoA) (EC 1.1.1.35), encoded by BCPNCO_13885.
- NAD + (2R)-3-hydroxy-2-methylpropanoate <-> H+ + NADH + (2S)-2-methyl-3-oxopropanoate in the cytosol. 3-Hydroxy-2-methylpropanoate:NAD+ oxidoreductase (EC 1.1.1.35), encoded by BCPNCO_13885.

Genes: BCPNCO_14705, BCPNCO_19510, BCPNCO_13885

Subsystem: methyl tert-butyl ether degradation